AGORA2 Actinobacillus pleuropneumoniae serovar 4 str M62: N-glycan degradation
Organism: Actinobacillus pleuropneumoniae serovar 4 str M62
4 reactions and 5 genes.

reaction | equation | compartment | EC | gene rule | PMID
CMP-N-acetylneuraminate:alpha-N-acetylneuraminyl-2,3-beta-D-galactoside alpha-2,8-N-acetylneuraminyltransferase | CMP-N-acetyl-beta-neuraminate(2-) + alpha-N-acetylneuraminosyl-(2->3)-beta-D-galactosyl-(1->4)-beta-D-glucosylceramide(1-) <=> CMP + GD3 + H+ | cytosol | - | APPSER4_RS03960 | -
CMP-N-acetylneuraminate:alpha-N-acetylneuraminyl-2,3-beta-D-galactoside alpha-2,8-N-acetylneuraminyltransferase | alpha-N-Acetylneuraminyl-2,3-beta-D-galactosyl-R + CMP-N-acetyl-beta-neuraminate(2-) <=> alpha-N-Acetylneuraminyl-2,8-alpha-N-acetylneuraminyl-2,3-beta-D- galactosyl-R + CMP + H+ | cytosol | - | APPSER4_RS03960 | -
D-Galactosyl-N-acetyl-D-galactosaminyl-(N-acetylneuraminyl)-D- galactosyl-D-glucosylceramide galactohydrolase | ganglioside GM1 + H2O <=> N-Acetyl-D-galactosaminyl-1,4-beta-N-acetylneuraminyl-2,3-alpha-D- galactosyl-1,4-beta-D-glucosylceramide + D-Galactose | cytosol | - | WP_005604698.1 or APPSER4_RS04965 | -
UDP-alpha-D-galactose:D-galactosyl-(1->4)-beta-D-glucosyl-R 3-beta-galactosyltransferase | D-Galactosyl-1,4-beta-D-glucosyl-R + UDP-D-galactose(2-) <=> D-Galactosyl-1,3-beta-D-galactosyl-1,4-beta-D-glucosyl-R + H+ + UDP | cytosol | - | APPSER4_RS00115 or WP_043990848.1 | -

Genes: APPSER4_RS03960, WP_005604698.1, APPSER4_RS04965, APPSER4_RS00115, WP_043990848.1